Nucleotide excision repair - Streptococcus gallolyticus subsp. gallolyticus ATCC 43143
KEGG pathway sgt03420
Organism: Streptococcus gallolyticus subsp. gallolyticus ATCC 43143 (Prokaryotes > Bacteria > Bacilli > Streptococcus)
Genes are placed on KEGG's reference pathway by orthology. The organism may not use every step.
Class: Genetic Information Processing > Replication and repair

Nucleotide excision repair (NER) is a mechanism to recognize and repair bulky DNA damage caused by compounds, environmental carcinogens, and exposure to UV-light. In humans hereditary defects in the NER pathway are linked to at least three diseases: xeroderma pigmentosum (XP), Cockayne syndrome (CS), and trichothiodystrophy (TTD). The repair of damaged DNA involves at least 30 polypeptides within two different sub-pathways of NER known as transcription-coupled repair (TCR-NER) and global genome repair (GGR-NER). TCR refers to the expedited repair of lesions located in the actively transcribed strand of genes by RNA polymerase II (RNAP II). In GGR-NER the first step of damage recognition involves XPC-hHR23B complex together with XPE complex (in prokaryotes, uvrAB complex). The following steps of GGR-NER and TCR-NER are similar.

Genes:
mfd (SGGB_0007): transcription-repair coupling factor [K03723; EC 5.6.2.4]
uvrA (SGGB_1888): excinuclease ABC subunit [K03701]
uvrB (SGGB_1398): excinuclease ABC subunit [K03702]
uvrC (SGGB_0910): excinuclease ABC subunit [K03703]
